filtered-Reactions.tbl (DriesClose/Validation-PaRMMoSaHN): photorespiration II
Organism: an organism or community that the file does not name
4 reactions and 3 genes.

1. ATP:(R)-glycerate 2-phosphotransferase, EC 2.7.1.31
   ATP + Glycerate → H+ + ADP + 2-Phospho-D-glycerate  (cytosol)
   Genes: MAHDIM_05030

2. L-Serine:glyoxylate aminotransferase, EC 2.6.1.45
   Glyoxalate + L-Serine ⇌ Glycine + Hydroxypyruvate  (cytosol)
   Genes: MAHDIM_02840

3. 5,10-Methylenetetrahydrofolate:glycine hydroxymethyltransferase, EC 2.1.2.1
   H2O + Glycine + 5-10-Methylenetetrahydrofolate ⇌ L-Serine + Tetrahydrofolate  (cytosol)
   Genes: MAHDIM_03505

4. 5,10-methylenetetrahydromethanopterin:glycine hydroxymethyltransferase, EC 2.1.2.1
   L-Serine + H4MPT → H2O + Glycine + 5,10-Methylenetetrahydromethanopterin  (cytosol)
   Genes: MAHDIM_03505 Closed in the default model.

Genes: MAHDIM_02840, MAHDIM_03505, MAHDIM_05030